Nucleotide metabolism - Cicer arietinum (chickpea)
KEGG pathway cam01232
Organism: Cicer arietinum (chickpea) (Eukaryotes > Plants > Eudicots > Pea family)
The steps and any description are KEGG's general ones. This genome's genes are matched to them by orthology.
Class: Pathway map

## Deoxyribonucleotide biosynthesis, ADP/GDP/CDP/UDP => dATP/dGTP/dCTP/dUTP (module M00053, complete in this genome)
1. ADP => dADP. dADP + Thioredoxin disulfide + H2O <=> Thioredoxin + ADP (R02017, EC 1.17.4.1). Catalysed by ribonucleoside-diphosphate reductase subunit M1: 101505566, 101511040; ribonucleoside-diphosphate reductase subunit M2: 101510021, 101510341.
2. dADP <=> dATP. ATP + dADP <=> ADP + dATP (R01137, EC 2.7.4.6). Catalysed by nucleoside-diphosphate kinase: 101491753, 101511116.
3. New starting compound: GDP => dGDP. dGDP + Thioredoxin disulfide + H2O <=> GDP + Thioredoxin (R02019, EC 1.17.4.1). Catalysed by ribonucleoside-diphosphate reductase subunit M1: 101505566, 101511040; ribonucleoside-diphosphate reductase subunit M2: 101510021, 101510341.
4. dGDP <=> dGTP. ATP + dGDP <=> ADP + dGTP (R01857, EC 2.7.4.6). Catalysed by nucleoside-diphosphate kinase: 101491753, 101511116.
5. New starting compound: CDP => dCDP. dCDP + Thioredoxin disulfide + H2O <=> Thioredoxin + CDP (R02024, EC 1.17.4.1). Catalysed by ribonucleoside-diphosphate reductase subunit M1: 101505566, 101511040; ribonucleoside-diphosphate reductase subunit M2: 101510021, 101510341.
6. dCDP <=> dCTP. ATP + dCDP <=> ADP + dCTP (R02326, EC 2.7.4.6). Catalysed by nucleoside-diphosphate kinase: 101491753, 101511116.
7. New starting compound: UDP <=> dUDP. dUDP + Thioredoxin disulfide + H2O <=> Thioredoxin + UDP (R02018, EC 1.17.4.1). Catalysed by ribonucleoside-diphosphate reductase subunit M1: 101505566, 101511040; ribonucleoside-diphosphate reductase subunit M2: 101510021, 101510341.
8. dUDP <=> dUTP. ATP + dUDP <=> ADP + dUTP (R02331, EC 2.7.4.6). Catalysed by nucleoside-diphosphate kinase: 101491753, 101511116.

## Pyrimidine deoxyribonucleotide biosynthesis, UDP => dTTP (module M00938, complete in this genome)
1. UDP <=> dUDP. Reaction R02018 (101505566, 101511040, 101510021, 101510341), as in step 7 of module M00053.
2. dUDP <=> dUTP. Reaction R02331 (101491753, 101511116), as in step 8 of module M00053.
3. dUTP => dUMP. dUTP + H2O <=> dUMP + Diphosphate (R02100, EC 3.6.1.23). Catalysed by dUTP diphosphatase: 101492096, 101493322.
4. dUMP => dTMP. dUMP + 5,10-Methylenetetrahydrofolate <=> Dihydrofolate + dTMP (R02101, EC 2.1.1.45). Catalysed by dihydrofolate reductase / thymidylate synthase: 101489312, 101514182.
5. dTMP => dTDP. ATP + dTMP <=> ADP + dTDP (R02094, EC 2.7.4.9). Catalysed by dTMP kinase: 101513637.
6. dTDP <=> dTTP. ATP + dTDP <=> ADP + dTTP (R02093, EC 2.7.4.6). Catalysed by nucleoside-diphosphate kinase: 101491753, 101511116.

## Guanine ribonucleotide biosynthesis, IMP => GDP,GTP (module M00050, complete in this genome)
1. IMP => Xanthosine 5'-phosphate. IMP + NAD+ + H2O <=> Xanthosine 5'-phosphate + NADH + H+ (R01130, EC 1.1.1.205). Catalysed by IMP dehydrogenase: 101505413.
2. Xanthosine 5'-phosphate => GMP. ATP + Xanthosine 5'-phosphate + Ammonia <=> AMP + Diphosphate + GMP (R01230, EC 6.3.5.2). Catalysed by GMP synthase (glutamine-hydrolysing): 101498297. Alternatively: ATP + Xanthosine 5'-phosphate + L-Glutamine + H2O <=> AMP + Diphosphate + GMP + L-Glutamate (R01231, EC 6.3.5.2). Catalysed by GMP synthase (glutamine-hydrolysing): 101498297.
3. GMP <=> GDP. ATP + GMP <=> ADP + GDP (R00332, EC 2.7.4.8). Catalysed by guanylate kinase: 101495522, 101513521, 101514436.
4. GDP <=> GTP. ATP + GDP <=> ADP + GTP (R00330, EC 2.7.4.6). Catalysed by nucleoside-diphosphate kinase: 101491753, 101511116.

## Pyrimidine ribonucleotide biosynthesis, UMP => UDP/UTP,CDP/CTP (module M00052, complete in this genome)
1. UMP <=> UDP. ATP + UMP <=> ADP + UDP (R00158, EC 2.7.4.14, 2.7.4.22). Catalysed by uridylate kinase: 101495896; UMP-CMP kinase: 101489623, 101502164, 101513002.
2. UDP <=> UTP. ATP + UDP <=> ADP + UTP (R00156, EC 2.7.4.6). Catalysed by nucleoside-diphosphate kinase: 101491753, 101511116.
3. UTP => CTP. ATP + UTP + Ammonia <=> ADP + Orthophosphate + CTP (R00571, EC 6.3.4.2). Catalysed by CTP synthase: 101493365, 101497236, 101499990, 101509067. Alternatively: ATP + UTP + L-Glutamine + H2O <=> ADP + Orthophosphate + CTP + L-Glutamate (R00573, EC 6.3.4.2). Catalysed by CTP synthase: 101493365, 101497236, 101499990, 101509067.
4. CTP <=> CDP. ATP + CDP <=> ADP + CTP (R00570, EC 2.7.4.6). Catalysed by nucleoside-diphosphate kinase: 101491753, 101511116.

## Adenine ribonucleotide biosynthesis, IMP => ADP,ATP (module M00049, complete in this genome)
1. IMP => N6-(1,2-Dicarboxyethyl)-AMP. GTP + IMP + L-Aspartate <=> GDP + Orthophosphate + N6-(1,2-Dicarboxyethyl)-AMP (R01135, EC 6.3.4.4). Catalysed by adenylosuccinate synthase: 101489919.
2. N6-(1,2-Dicarboxyethyl)-AMP => AMP. N6-(1,2-Dicarboxyethyl)-AMP <=> Fumarate + AMP (R01083, EC 4.3.2.2). Catalysed by adenylosuccinate lyase: 101499539.
3. AMP <=> ADP. ATP + AMP <=> 2 ADP (R00127, EC 2.7.4.3). Catalysed by adenylate kinase: 101490478, 101491838, 101496370, 101509210, 101510129, 101513480; adenylate kinase: 101494405, 101509100.
4. ADP <=> ATP. ATP + NDP <=> ADP + Nucleoside triphosphate (R00331, EC 2.7.4.6). Catalysed by nucleoside-diphosphate kinase: 101491753, 101511116.

## Adenine ribonucleotide degradation, AMP => Urate (module M00958, partly present)
1. AMP => IMP. AMP + H2O <=> IMP + Ammonia (R00181, EC 3.5.4.6). Catalysed by AMP deaminase: 101492733, 101500140, 101503128.
2. IMP => Inosine. IMP + H2O <=> Inosine + Orthophosphate (R01126, EC 3.1.3.5). Catalysed by 5'/3'-nucleotidase: 101488224, 101493738, 101511091.
3. From the substrate of step 1: AMP => Adenosine. AMP + H2O <=> Adenosine + Orthophosphate (R00183, EC 3.1.3.5). Catalysed by 5'/3'-nucleotidase: 101488224, 101493738, 101511091.
4. Adenosine => Inosine. Reaction R01560. No gene is listed for this step.
5. Inosine <=> Hypoxanthine. Reaction R01863. No gene is listed for this step.
6. Hypoxanthine => Xanthine. Hypoxanthine + NAD+ + H2O <=> Xanthine + NADH + H+ (R01768, EC 1.17.1.4). Catalysed by xanthine dehydrogenase/oxidase: 101495267. Alternatively: Hypoxanthine + Oxygen + H2O <=> Xanthine + Hydrogen peroxide (R01769, EC 1.17.3.2). Catalysed by xanthine dehydrogenase/oxidase: 101495267.
7. Xanthine => Urate. Xanthine + NAD+ + H2O <=> Urate + NADH + H+ (R02103, EC 1.17.1.4). Catalysed by xanthine dehydrogenase/oxidase: 101495267. Alternatively: Xanthine + H2O + Oxygen <=> Urate + Hydrogen peroxide (R02107, EC 1.17.3.2). Catalysed by xanthine dehydrogenase/oxidase: 101495267.

## Further reactions
  GMP => Guanosine. GMP + H2O <=> Guanosine + Orthophosphate (R01227, EC 3.1.3.5). Catalysed by 5'/3'-nucleotidase: 101488224, 101493738, 101511091.
  ADP => AMP. ADP + H2O <=> AMP + Orthophosphate (R00122, EC 3.6.1.5). Catalysed by apyrase: 101497346; apyrase: 101494121, 101498578, 101499461.
  Adenine <=> AMP. AMP + Diphosphate <=> Adenine + 5-Phospho-alpha-D-ribose 1-diphosphate (R00190, EC 2.4.2.7). Catalysed by adenine phosphoribosyltransferase: 101496925, 101499678, 101501072, 101502360.
  Hypoxanthine => IMP. IMP + Diphosphate <=> Hypoxanthine + 5-Phospho-alpha-D-ribose 1-diphosphate (R01132, EC 2.4.2.8). Catalysed by hypoxanthine phosphoribosyltransferase: 101506295.
  GDP => GMP. GDP + H2O <=> GMP + Orthophosphate (R00328, EC 3.6.1.5). Catalysed by apyrase: 101497346; apyrase: 101494121, 101498578, 101499461.
  dGMP => Deoxyguanosine. dGMP + H2O <=> Deoxyguanosine + Orthophosphate (R01968, EC 3.1.3.5, 3.1.3.89). Catalysed by 5'/3'-nucleotidase: 101488224, 101493738, 101511091; 5'-deoxynucleotidase: 101496043, 101499926.
  Guanine => GMP. GMP + Diphosphate <=> Guanine + 5-Phospho-alpha-D-ribose 1-diphosphate (R01229, EC 2.4.2.8). Catalysed by hypoxanthine phosphoribosyltransferase: 101506295.
  dGMP <=> dGDP. ATP + dGMP <=> ADP + dGDP (R02090, EC 2.7.4.8). Catalysed by guanylate kinase: 101495522, 101513521, 101514436.
  CDP => CMP. CDP + H2O <=> CMP + Orthophosphate (R00514, EC 3.6.1.5). Catalysed by apyrase: 101497346; apyrase: 101494121, 101498578, 101499461.
  Uracil => UMP. UMP + Diphosphate <=> Uracil + 5-Phospho-alpha-D-ribose 1-diphosphate (R00966, EC 2.4.2.9). Catalysed by uracil phosphoribosyltransferase: 101513082.
  UMP => Uridine. UMP + H2O <=> Uridine + Orthophosphate (R00963, EC 3.1.3.5). Catalysed by 5'/3'-nucleotidase: 101488224, 101493738, 101511091.
  Uridine => UMP. ATP + Uridine <=> ADP + UMP (R00964, EC 2.7.1.48). Catalysed by uridine kinase: 101489181, 101489842, 101494124, 101498486, 101501006, 101502926, 101506685, 101509670.
  Uridine => UMP. GTP + Uridine <=> GDP + UMP (R00968, EC 2.7.1.48). Catalysed by uridine kinase: 101489181, 101489842, 101494124, 101498486, 101501006, 101502926, 101506685, 101509670.
  Uridine => Uracil. Uridine + H2O <=> Uracil + D-Ribose (R01080, EC 3.2.2.3). Catalysed by uridine nucleosidase: 101503167, 101515014.
  CMP => Cytidine. CMP + H2O <=> Cytidine + Orthophosphate (R00511, EC 3.1.3.5, 3.1.3.91). Catalysed by 5'/3'-nucleotidase: 101488224, 101493738, 101511091; 7-methylguanosine nucleotidase: 101488855.
  Cytidine => CMP. ATP + Cytidine <=> ADP + CMP (R00513, EC 2.7.1.48). Catalysed by uridine kinase: 101489181, 101489842, 101494124, 101498486, 101501006, 101502926, 101506685, 101509670.
  CMP <=> CDP. ATP + CMP <=> ADP + CDP (R00512, EC 2.7.4.14). Catalysed by UMP-CMP kinase: 101489623, 101502164, 101513002.
  Cytidine => CMP. GTP + Cytidine <=> GDP + CMP (R00517, EC 2.7.1.48). Catalysed by uridine kinase: 101489181, 101489842, 101494124, 101498486, 101501006, 101502926, 101506685, 101509670.
  Cytidine => Uridine. Cytidine + H2O <=> Uridine + Ammonia (R01878, EC 3.5.4.5). Catalysed by cytidine deaminase: 101499905, 101507042.
  dCTP => dCMP. dCTP + H2O <=> dCMP + Diphosphate (R01668, EC 3.6.1.12). Catalysed by dCTP diphosphatase: 101508420.
  dCMP => dUMP. dCMP + H2O <=> dUMP + Ammonia (R01663, EC 3.5.4.12). Catalysed by dCMP deaminase: 101512298.
  dUMP => dUDP. ATP + dUMP <=> ADP + dUDP (R02098, EC 2.7.4.9). Catalysed by dTMP kinase: 101513637.
  dUMP => Deoxyuridine. dUMP + H2O <=> Deoxyuridine + Orthophosphate (R02102, EC 3.1.3.5, 3.1.3.89). Catalysed by 5'/3'-nucleotidase: 101488224, 101493738, 101511091; 5'-deoxynucleotidase: 101496043, 101499926.
  Deoxyuridine => dUMP. ATP + Deoxyuridine <=> ADP + dUMP (R02099, EC 2.7.1.21). Catalysed by thymidine kinase: 101498629.
  dCMP => Deoxycytidine. dCMP + H2O <=> Deoxycytidine + Orthophosphate (R01664, EC 3.1.3.5, 3.1.3.89). Catalysed by 5'/3'-nucleotidase: 101488224, 101493738, 101511091; 5'-deoxynucleotidase: 101496043, 101499926.
  dCMP <=> dCDP. ATP + dCMP <=> ADP + dCDP (R01665, EC 2.7.4.14). Catalysed by UMP-CMP kinase: 101489623, 101502164, 101513002.
  Deoxycytidine => Deoxyuridine. Deoxycytidine + H2O <=> Deoxyuridine + Ammonia (R02485, EC 3.5.4.5). Catalysed by cytidine deaminase: 101499905, 101507042.
  dTMP => Thymidine. dTMP + H2O <=> Thymidine + Orthophosphate (R01569, EC 3.1.3.5, 3.1.3.89). Catalysed by 5'/3'-nucleotidase: 101488224, 101493738, 101511091; 5'-deoxynucleotidase: 101496043, 101499926.
  Thymidine => dTMP. ATP + Thymidine <=> ADP + dTMP (R01567, EC 2.7.1.21). Catalysed by thymidine kinase: 101498629.
  dTDP => dTMP. dTDP + H2O <=> dTMP + Orthophosphate (R02092, EC 3.6.1.5). Catalysed by apyrase: 101497346; apyrase: 101494121, 101498578, 101499461.
  dTTP => dTDP. dTTP + H2O <=> dTDP + Orthophosphate (R02095, EC 3.6.1.5). Catalysed by apyrase: 101497346; apyrase: 101494121, 101498578, 101499461.
  dTTP => dTMP. dTTP + H2O <=> dTMP + Diphosphate (R11323, EC 3.6.1.9). Catalysed by ectonucleotide pyrophosphatase/phosphodiesterase family member 1/3: 101507998, 105852243.
  Adenosine <=> AMP. ATP + Adenosine <=> ADP + AMP (R00185, EC 2.7.1.20). Catalysed by adenosine kinase: 101508227.
  Xanthine => Xanthosine 5'-phosphate. Xanthosine 5'-phosphate + Diphosphate <=> Xanthine + 5-Phospho-alpha-D-ribose 1-diphosphate (R02142, EC 2.4.2.8). Catalysed by hypoxanthine phosphoribosyltransferase: 101506295.
  Xanthosine 5'-phosphate => Xanthosine. Xanthosine 5'-phosphate + H2O <=> Xanthosine + Orthophosphate (R02719, EC 3.1.3.5). Catalysed by 5'/3'-nucleotidase: 101488224, 101493738, 101511091.
  ATP => ADP. ATP + H2O <=> ADP + Orthophosphate (R00086, EC 3.6.1.15, 3.6.1.5). Catalysed by apyrase: 101497346; nucleoside-triphosphatase: 101498470; apyrase: 101494121, 101498578, 101499461.
  ATP => AMP. ATP + H2O <=> AMP + Diphosphate (R00087, EC 3.6.1.9). Catalysed by ectonucleotide pyrophosphatase/phosphodiesterase family member 1/3: 101507998, 105852243.
  GTP => GDP. GTP + H2O <=> GDP + Orthophosphate (R00335, EC 3.6.1.5). Catalysed by apyrase: 101497346; apyrase: 101494121, 101498578, 101499461.
  GTP => GMP. GTP + H2O <=> GMP + Diphosphate (R00426, EC 3.6.1.9). Catalysed by ectonucleotide pyrophosphatase/phosphodiesterase family member 1/3: 101507998, 105852243.
  UTP => UDP. UTP + H2O <=> UDP + Orthophosphate (R00159, EC 3.6.1.5). Catalysed by apyrase: 101497346; apyrase: 101494121, 101498578, 101499461.
  UTP => UMP. UTP + H2O <=> UMP + Diphosphate (R00662, EC 3.6.1.9). Catalysed by ectonucleotide pyrophosphatase/phosphodiesterase family member 1/3: 101507998, 105852243.
  CTP => CMP. CTP + H2O <=> CMP + Diphosphate (R00515, EC 3.6.1.9). Catalysed by ectonucleotide pyrophosphatase/phosphodiesterase family member 1/3: 101507998, 105852243.
  CTP => CDP. CTP + H2O <=> CDP + Orthophosphate (R00569, EC 3.6.1.5). Catalysed by apyrase: 101497346; apyrase: 101494121, 101498578, 101499461.
  XTP => Xanthosine 5'-phosphate. XTP + H2O <=> Xanthosine 5'-phosphate + Diphosphate (R02720, EC 3.6.1.66). Catalysed by XTP/dITP diphosphohydrolase: 101515663.
  dIDP <=> dITP. ATP + dIDP <=> ADP + dITP (R03530, EC 2.7.4.6). Catalysed by nucleoside-diphosphate kinase: 101491753, 101511116.
  dITP => 2'-Deoxyinosine 5'-phosphate. dITP + H2O <=> 2'-Deoxyinosine 5'-phosphate + Diphosphate (R03531, EC 3.6.1.66). Catalysed by XTP/dITP diphosphohydrolase: 101515663.
  2'-Deoxyinosine 5'-phosphate => Deoxyinosine. 2'-Deoxyinosine 5'-phosphate + H2O <=> Deoxyinosine + Orthophosphate (R12958, EC 3.1.3.5, 3.1.3.89). Catalysed by 5'/3'-nucleotidase: 101488224, 101493738, 101511091; 5'-deoxynucleotidase: 101496043, 101499926.
  ITP => IDP. ITP + H2O <=> IDP + Orthophosphate (R00719, EC 3.6.1.5). Catalysed by apyrase: 101497346; apyrase: 101494121, 101498578, 101499461.
  IDP <=> ITP. ATP + IDP <=> ADP + ITP (R00722, EC 2.7.4.6). Catalysed by nucleoside-diphosphate kinase: 101491753, 101511116.
  IDP => IMP. IDP + H2O <=> IMP + Orthophosphate (R00961, EC 3.6.1.5). Catalysed by apyrase: 101497346; apyrase: 101494121, 101498578, 101499461.
  dAMP <=> dADP. ATP + dAMP <=> ADP + dADP (R01547, EC 2.7.4.3). Catalysed by adenylate kinase: 101490478, 101491838, 101496370, 101509210, 101510129, 101513480; adenylate kinase: 101494405, 101509100.
  dAMP => Deoxyadenosine. dAMP + H2O <=> Deoxyadenosine + Orthophosphate (R02088, EC 3.1.3.5, 3.1.3.89). Catalysed by 5'/3'-nucleotidase: 101488224, 101493738, 101511091; 5'-deoxynucleotidase: 101496043, 101499926.

## Modules complete in this genome
  Adenine ribonucleotide biosynthesis, IMP => ADP,ATP (M00049)
  Guanine ribonucleotide biosynthesis, IMP => GDP,GTP (M00050)
  Pyrimidine ribonucleotide biosynthesis, UMP => UDP/UTP,CDP/CTP (M00052)
  Deoxyribonucleotide biosynthesis, ADP/GDP/CDP/UDP => dATP/dGTP/dCTP/dUTP (M00053)
  Pyrimidine deoxyribonucleotide biosynthesis, UDP => dTTP (M00938)
